Murein Recycling in an organism or community that the file does not name
Subsystem of SRR9205634.asm1 (Gibbons-Lab/2021_microbiome_course_data), a genome-scale metabolic model of an organism or community that the file does not name. It holds 17 reactions and 9 genes.
The model file names no subsystems; reactions are grouped by the subsystem or pathway that their identifiers have in BiGG, VMH, KEGG or MetaCyc, so a group may be only a fragment of its pathway.

- L-alanine-L-glutamate + H2O → L-Alanine + L-Glutamate in the cytosol. L-alanyl-gamma-L-glutamate peptidase (EC 3.4.13.18), encoded by k141_28_48.
- H2O + Two disacharide linked murein units, tripeptide crosslinked tetrapeptide (A2pm->D-ala) (middle of chain) → Two linked disacharide tetrapeptide and tripeptide murein units (uncrosslinked, middle of chain) in the periplasm. Murein D,D-endopeptidase (murein3px4p) (periplasm), encoded by k141_23_63.
- Two linked disacharide tetrapeptide and tripeptide murein units (uncrosslinked, middle of chain) → N-Acetyl-D-glucosamine(anhydrous)N-Acetylmuramyl-tripeptide + N-Acetyl-D-glucosamine(anhydrous)N-Acetylmuramyl-tetrapeptide in the periplasm. Murein lytic transglycosylase (murein4p3p) (periplasm), encoded by k141_32_530.
- N-Acetyl-D-glucosamine(anhydrous)N-Acetylmuramyl-tripeptide + H2O → L-alanine-D-glutamate-meso-2,6-diaminoheptanedioate + N-Acetyl-D-glucosamine(anhydrous)N-Acetylmuramic acid in the periplasm. N-Acetyl-D-glucosamine(anhydrous)N-Acetylmuramyl-tripeptide amidase (periplasm), encoded by k141_54_37.
- N-Acetyl-D-glucosamine(anhydrous)N-Acetylmuramyl-tetrapeptide + H2O → L-alanine-D-glutamate-meso-2,6-diaminoheptanedioate-D-alanine + N-Acetyl-D-glucosamine(anhydrous)N-Acetylmuramic acid in the periplasm. N-Acetyl-D-glucosamine(anhydrous)N-Acetylmuramyl-tetrapeptide amidase (periplasm), encoded by k141_54_37.
- L-alanine-D-glutamate-meso-2,6-diaminoheptanedioate-D-alanine [periplasm] + ATP [cytosol] + H2O [cytosol] → L-alanine-D-glutamate-meso-2,6-diaminoheptanedioate-D-alanine [cytosol] + ADP [cytosol] + H+ [cytosol] + Phosphate [cytosol]. Tetrapeptide (LalaDgluMdapDala) transport via ABC system (periplasm), no gene assigned.
- L-alanine-D-glutamate-meso-2,6-diaminoheptanedioate-D-alanine + H2O → L-alanine-D-glutamate-meso-2,6-diaminoheptanedioate + D-Alanine in the cytosol. Tetrapeptide L,D-carboxypeptidase, encoded by k141_32_112.
- L-alanine-D-glutamate-meso-2,6-diaminoheptanedioate + ATP + UDP-N-acetylmuramate → ADP + H+ + Phosphate + UDP-N-acetylmuramoyl-L-alanyl-D-gamma-glutamyl-meso-2,6-diaminopimelate in the cytosol. UDP-N-acetylmuramate:L-alanyl-gamma-D-glutamyl-meso-diaminopimelate ligase, encoded by k141_46_141.
- L-alanine-D-glutamate-meso-2,6-diaminoheptanedioate-D-alanine + ATP + UDP-N-acetylmuramate → ADP + H+ + Phosphate + UDP-N-acetylmuramoyl-L-alanyl-D-gamma-glutamyl-meso-2,6-diaminopimelate-D-alanine in the cytosol. UDP-N-acetylmuramate:L-alanyl-gamma-D-glutamyl-meso-diaminopimelate-D-alanine ligase, encoded by k141_46_141.
- H2O + UDP-N-acetylmuramoyl-L-alanyl-D-gamma-glutamyl-meso-2,6-diaminopimelate-D-alanine → D-Alanine + UDP-N-acetylmuramoyl-L-alanyl-D-gamma-glutamyl-meso-2,6-diaminopimelate in the cytosol. UDP-N-acetylmuramoyl-L-alanyl-D-gamma-glutamyl-meso-2,6-diaminopimelate-D-alanine L,D-carboxypeptidase, encoded by k141_32_112.
- H2O + Two disacharide linked murein units, pentapeptide crosslinked tetrapeptide (A2pm->D-ala) (middle of chain) → Two linked disacharide pentapeptide and tetrapeptide murein units (uncrosslinked, middle of chain) in the periplasm. Murein D,D-endopeptidase (murein5px4p) (periplasm), encoded by k141_23_63.
- H2O + Three disacharide linked murein units (tetrapeptide crosslinked tetrapeptide (A2pm->D-ala) & tetrapeptide corsslinked tetrapeptide (A2pm->D-ala)) (middle of chain) → Three disacharide linked murein units (tetrapeptide crosslinked tetrapeptide (A2pm->D-ala), one uncrosslinked tetrapaptide) (middle of chain) in the periplasm. Murein D,D-endopeptidase (murein4px4px4p) (periplasm), encoded by k141_23_63.
- Three disacharide linked murein units (tetrapeptide crosslinked tetrapeptide (A2pm->D-ala), one uncrosslinked tetrapaptide) (middle of chain) → N-Acetyl-D-glucosamine(anhydrous)N-Acetylmuramyl-tetrapeptide + Two disacharide linked murein units, tetrapeptide corsslinked tetrapeptide (A2pm->D-ala) (middle of chain) in the periplasm. Murein lytic transglycosylase (murein4px4p4p) (periplasm), encoded by k141_32_530.
- H2O + Two disacharide linked murein units, tetrapeptide corsslinked tetrapeptide (A2pm->D-ala) (middle of chain) → Two linked disacharide tetrapeptide murein units (uncrosslinked, middle of chain) in the periplasm. Murein D,D-endopeptidase (murein4px4p) (periplasm), encoded by k141_23_63.
- Two linked disacharide tetrapeptide murein units (uncrosslinked, middle of chain) → 2 N-Acetyl-D-glucosamine(anhydrous)N-Acetylmuramyl-tetrapeptide in the periplasm. Murein lytic transglycosylase (murein4p4p) (periplasm), encoded by k141_32_530.
- H2O + Two disacharide linked murein units, tripeptide crosslinked tripeptide (A2pm->A2pm) (middle of chain) → Two linked disacharide tripeptide murein units (uncrosslinked, middle of chain) in the periplasm. Murein L,D-endopeptidase (murein3px3p) (periplasm), encoded by k141_22_47 or k141_33_75 or k141_45_165.
- Two linked disacharide tripeptide murein units (uncrosslinked, middle of chain) → 2 N-Acetyl-D-glucosamine(anhydrous)N-Acetylmuramyl-tripeptide in the periplasm. Murein lytic transglycosylase (murein3p3p) (periplasm), encoded by k141_32_530.